GCA_900447045.1 (dienerlab/2026_strain_course): ethylmalonyl-CoA pathway
Organism: an organism or community that the file does not name
33 reactions and 4 genes.

1. Succinyl-CoA:acetyl-CoA C-acyltransferase (rxn00598_c0), EC 2.3.1.16, 2.3.1.9
   CoA + 3-Oxoadipyl-CoA → Acetyl-CoA + Succinyl-CoA  (cytosol)
   Genes: UAWH01000005_1_239

2. Acetyl-CoA:acetyl-CoA C-acetyltransferase (rxn00178_c0), EC 2.3.1.16, 2.3.1.9
   2 Acetyl-CoA ⇌ CoA + Acetoacetyl-CoA  (cytosol)
   Genes: UAWH01000005_1_239

3. (R)-3-Hydroxybutanoyl-CoA:NADP+ oxidoreductase (rxn01453_c0), EC 1.1.1.36
   H+ + NADPH + Acetoacetyl-CoA → NADP + (R)-3-Hydroxybutanoyl-CoA  (cytosol)
   Genes: UAWH01000014_1_149

4. (3R)-3-Hydroxybutanoyl-CoA hydro-lyase (rxn02168_c0), EC 4.2.1.55
   (R)-3-Hydroxybutanoyl-CoA ⇌ H2O + Crotonyl-CoA  (cytosol)
   Genes: UAWH01000014_1_134

5. (S)-3-Hydroxybutanoyl-CoA hydro-lyase (rxn02167_c0), EC 4.2.1.55
   (S)-3-Hydroxybutyryl-CoA ⇌ H2O + Crotonyl-CoA  (cytosol)
   Genes: UAWH01000014_1_134

6. rxn03874 (rxn03874_c0), EC 4.2.1.55
   H2O + H+ + Crotonyl-CoA ⇌ 3-Hydroxybutanoyl-CoA  (cytosol)
   Genes: UAWH01000014_1_134

7. 3-Hydroxybutyryl-CoA-hydratase (rxn13420_c0), EC 4.2.1.55
   H2O + H+ + Crotonyl-CoA ⇌ 3-Hydroxybutyryl-CoA  (cytosol)
   Genes: UAWH01000014_1_134

8. (S)-3-Hydroxybutanoyl-CoA:NADP+ oxidoreductase (rxn03861_c0), EC 1.1.1.157
   2 H+ + NADPH + Acetoacetyl-CoA → NADP + 3-Hydroxybutanoyl-CoA  (cytosol)
   Genes: UAWH01000014_1_138 or UAWH01000014_1_149

9. 3_Hydroxybutyryl_CoA_reductase (rxn11381_c0), EC 1.1.1.36
   NAD + M_3_Hydroxybutyryl_CoA ⇌ 2 H+ + NADH + Acetoacetyl-CoA  (cytosol)
   Genes: UAWH01000014_1_149

10. acetyl-CoA:propanoyl-CoA 2-C-acetyltransferase (rxn00676_c0), EC 2.3.1.16, 2.3.1.9
   Acetyl-CoA + Propionyl-CoA ⇌ CoA + 2-Methylacetoacetyl-CoA  (cytosol)
   Genes: UAWH01000005_1_239

11. butanoyl-CoA:acetyl-CoA C-butanoyltransferase (rxn00874_c0), EC 2.3.1.16, 2.3.1.9
   Acetyl-CoA + Butyryl-CoA ⇌ CoA + 3-Oxohexanoyl-CoA  (cytosol)
   Genes: UAWH01000005_1_239

12. (3R)-3-Hydroxyacyl-CoA:NADP+ oxidoreductase (rxn12770_c0), EC 1.1.1.36
   H+ + NADPH + 3-Oxohexanoyl-CoA ⇌ NADP + (R)-Hydroxyhexanoyl-CoA  (cytosol)
   Genes: UAWH01000014_1_149

13. Octanoyl-CoA:acetyl-CoA C-acyltransferase (rxn02680_c0), EC 2.3.1.16, 2.3.1.9
   Acetyl-CoA + Octanoyl-CoA ⇌ CoA + 3-Oxodecanoyl-CoA  (cytosol)
   Genes: UAWH01000005_1_239

14. (3R)-3-Hydroxyacyl-CoA:NADP+ oxidoreductase (rxn12767_c0), EC 1.1.1.36
   H+ + NADPH + 3-Oxodecanoyl-CoA ⇌ NADP + (R)-Hydroxydecanoyl-CoA  (cytosol)
   Genes: UAWH01000014_1_149

15. myristoyl-CoA:acetylCoA C-myristoyltransferase (rxn02804_c0), EC 2.3.1.16, 2.3.1.9
   Acetyl-CoA + Myristoyl-CoA ⇌ CoA + 3-Oxopalmitoyl-CoA  (cytosol)
   Genes: UAWH01000005_1_239

16. Decanoyl-CoA:acetyl-CoA C-acyltransferase (rxn03243_c0), EC 2.3.1.16, 2.3.1.9
   Acetyl-CoA + Decanoyl-CoA ⇌ CoA + 3-Oxododecanoyl-CoA  (cytosol)
   Genes: UAWH01000005_1_239

17. (R)-Hydroxyacyl-CoA:NADP oxidoreductase (rxn12768_c0), EC 1.1.1.36
   H+ + NADPH + 3-Oxododecanoyl-CoA ⇌ NADP + (R)-3-Hydroxydodecanoyl-CoA  (cytosol)
   Genes: UAWH01000014_1_149

18. Hexanoyl-CoA:acetyl-CoA C-acyltransferase (rxn03248_c0), EC 2.3.1.16, 2.3.1.9
   Acetyl-CoA + Hexanoyl-CoA ⇌ CoA + 3-Oxooctanoyl-CoA  (cytosol)
   Genes: UAWH01000005_1_239

19. (3R)-3-Hydroxyacyl-CoA:NADP+ oxidoreductase (rxn12771_c0), EC 1.1.1.36
   H+ + NADPH + 3-Oxooctanoyl-CoA ⇌ NADP + (R)-Hydroxyoctanoyl-CoA  (cytosol)
   Genes: UAWH01000014_1_149

20. rxn03796 (rxn03796_c0), EC 2.3.1.16, 2.3.1.9
   CoA + Benzoyl acetyl-CoA ⇌ H+ + Acetyl-CoA + Benzoyl-CoA  (cytosol)
   Genes: UAWH01000005_1_239

21. Acyl-CoA:acetyl-CoA C-acyltransferase (rxn05831_c0), EC 2.3.1.16, 2.3.1.9
   Acetyl-CoA + Acyl-CoA ⇌ CoA + 3-Oxoacyl-CoA  (cytosol)
   Genes: UAWH01000005_1_239

22. (3R)-3-Hydroxyacyl-CoA:NADP+ oxidoreductase (rxn06038_c0), EC 1.1.1.36
   NADP + (R)-3-Hydroxyacyl-CoA ⇌ H+ + NADPH + 3-Oxoacyl-CoA  (cytosol)

23. Lauroyl-CoA:acetyl-CoA C-acyltransferase (rxn06510_c0), EC 2.3.1.16, 2.3.1.9
   Acetyl-CoA + Lauroyl-CoA ⇌ CoA + 3-Oxotetradecanoyl-CoA  (cytosol)
   Genes: UAWH01000005_1_239

24. (3R)-3-Hydroxyacyl-CoA:NADP+ oxidoreductase (rxn12769_c0), EC 1.1.1.36
   H+ + NADPH + 3-Oxotetradecanoyl-CoA ⇌ NADP + (R)-3-hydroxytetradecanoyl-coa  (cytosol)
   Genes: UAWH01000014_1_149

25. rxn07681 (rxn07681_c0), EC 2.3.1.16, 2.3.1.9
   Acetyl-CoA + OPC6-CoA ⇌ CoA + 3-Oxo-OPC8-CoA  (cytosol)
   Genes: UAWH01000005_1_239

26. rxn07685 (rxn07685_c0), EC 2.3.1.16, 2.3.1.9
   Acetyl-CoA + OPC4-CoA ⇌ CoA + 3-Oxo-OPC6-CoA  (cytosol)
   Genes: UAWH01000005_1_239

27. rxn07689 (rxn07689_c0), EC 2.3.1.16, 2.3.1.9
   Acetyl-CoA + (+)-7-Isojasmonic acid CoA ⇌ CoA + 3-Oxo-OPC4-CoA  (cytosol)
   Genes: UAWH01000005_1_239

28. rxn07727 (rxn07727_c0), EC 2.3.1.16, 2.3.1.9
   Acetyl-CoA + (4Z,7Z,10Z,13Z,16Z,19Z)-Docosahexaenoyl-CoA ⇌ CoA + (6Z,9Z,12Z,15Z,18Z,21Z)-3-Oxotetracosahexa-6,9,12,15,18,21-enoyl-CoA  (cytosol)
   Genes: UAWH01000005_1_239

29. rxn07743 (rxn07743_c0), EC 2.3.1.16, 2.3.1.9
   Acetyl-CoA + (4Z,7Z,10Z,13Z,16Z)-Docosapentaenoyl-CoA ⇌ CoA + (6Z,9Z,12Z,15Z,18Z)-3-Oxotetracosapenta-6,9,12,15,18-enoyl-CoA  (cytosol)
   Genes: UAWH01000005_1_239

30. 7-methyl-3-oxo-6-octenoyl-CoA:acetyl-CoA C-acyltransferase (rxn07880_c0), EC 2.3.1.16, 2.3.1.9
   CoA + 7-Methyl-3-oxo-6-octenoyl-CoA ⇌ Acetyl-CoA + 5-Methylhex-4-enoyl-CoA  (cytosol)
   Genes: UAWH01000005_1_239

31. 3-methylcrotonyl-CoA:acetyl-CoA C-acyltransferase (rxn07884_c0), EC 2.3.1.16, 2.3.1.9
   CoA + 5-Methyl-3-oxo-4-hexenoyl-CoA ⇌ H+ + Acetyl-CoA + Dimethylacryloyl-CoA  (cytosol)
   Genes: UAWH01000005_1_239

32. acetyl-CoA C-acyltransferase, putative / 3-ketoacyl-CoA thiolase, putative (rxn03288_c0), EC 2.3.1.16, 2.3.1.9
   CoA + 3alpha,7alpha-Dihydroxy-5beta-24-oxocholestanoyl-CoA → Propionyl-CoA + Chenodeoxyglycocholoyl-CoA  (cytosol)
   Genes: UAWH01000005_1_239

33. 3-ketoacyl-CoA thiolase (rxn08767_c0), EC 2.3.1.16, 2.3.1.9
   CoA + 3-Oxostearoyl-CoA → H+ + Acetyl-CoA + Palmitoyl-CoA  (cytosol)
   Genes: UAWH01000005_1_239